One subsystem of filtered-Reactions.tbl (DriesClose/Validation-PaRMMoSaHN), a genome-scale metabolic model of an organism or community that the file does not name: 4 reactions and 2 genes.

- NH3 + ATP + Deamido-NAD → 2 H+ + NAD + AMP + PPi in the cytosol. deamido-NAD+:ammonia ligase (AMP-forming) (EC 6.3.5.1), encoded by OCPOBL_24195.
- H2O + ATP + L-Glutamine + Deamido-NAD → 2 H+ + NAD + L-Glutamate + AMP + PPi in the cytosol. Deamido-NAD+:L-glutamine amido-ligase (AMP-forming) (EC 6.3.5.1), encoded by OCPOBL_24195.
- PRPP + Niacin → PPi + Nicotinate ribonucleotide in the cytosol. Nicotinate D-ribonucleotide:diphosphate phosphoribosyltransferase (EC 6.3.4.21, 2.4.2.11), encoded by OCPOBL_20285.
- H2O + ATP + PRPP + Niacin → H+ + ADP + Phosphate + PPi + Nicotinate ribonucleotide in the cytosol. nicotinic acid mononucleotide pyrophosphorylase (EC 6.3.4.21, 2.4.2.11), encoded by OCPOBL_20285.

Genes: OCPOBL_24195, OCPOBL_20285

Subsystem: NAD salvage pathway V (PNC V cycle)